Nucleotide excision repair - Mycoplasmoides gallisepticum R(high)
KEGG pathway mgh03420
Organism: Mycoplasmoides gallisepticum R(high) (Prokaryotes > Bacteria > Mycoplasmatota > Mycoplasmoides)
Projected from a reference pathway through KEGG orthologs, so not all of it need apply to this organism.
Class: Genetic Information Processing > Replication and repair

Nucleotide excision repair (NER) is a mechanism to recognize and repair bulky DNA damage caused by compounds, environmental carcinogens, and exposure to UV-light. In humans hereditary defects in the NER pathway are linked to at least three diseases: xeroderma pigmentosum (XP), Cockayne syndrome (CS), and trichothiodystrophy (TTD). The repair of damaged DNA involves at least 30 polypeptides within two different sub-pathways of NER known as transcription-coupled repair (TCR-NER) and global genome repair (GGR-NER). TCR refers to the expedited repair of lesions located in the actively transcribed strand of genes by RNA polymerase II (RNAP II). In GGR-NER the first step of damage recognition involves XPC-hHR23B complex together with XPE complex (in prokaryotes, uvrAB complex). The following steps of GGR-NER and TCR-NER are similar.

Genes
lig (MGAH_0569): DNA ligase [K01972; EC 6.5.1.2]
uvrD (MGAH_1313): DNA helicase II [K03657; EC 5.6.2.4]
uvrA (MGAH_0778): excinuclease ABC subunit A [K03701]
uvrB (MGAH_0686): excinuclease ABC subunit B [K03702]
uvrC (MGAH_1269): excinuclease ABC subunit C [K03703]
